Cardiolipin Biosynthesis CL(20:4(5Z,8Z,11Z,14Z)/16:0/18:2(9Z,12Z)/16:0) (SMP0233526)

Organism: Homo sapiens
Category: Metabolite Pathway / Metabolic

Reactions among these elements
1. Cytidine triphosphate + PA(20:4(5Z,8Z,11Z,14Z)/16:0) => Pyrophosphate + CDP-DG(20:4(5Z,8Z,11Z,14Z)/16:0); catalyst: Phosphatidate cytidylyltransferase 2 (CDS2)
2. Dihydroxyacetone phosphate + NADH => Glycerol 3-phosphate + NAD; catalyst: Glycerol-3-phosphate dehydrogenase [NAD(+)], cytoplasmic (GPD1)
3. CDP-DG(20:4(5Z,8Z,11Z,14Z)/16:0) + Glycerol 3-phosphate => PGP(20:4(5Z,8Z,11Z,14Z)/16:0) + Cytidine monophosphate; catalyst: CDP-diacylglycerol--glycerol-3-phosphate 3-phosphatidyltransferase, mitochondrial (PGS1)
4. Arachidonyl-CoA + Glycerol 3-phosphate => Coenzyme A + LysoPA(20:4(5Z,8Z,11Z,14Z)/0:0); catalyst: Glycerol-3-phosphate acyltransferase (GPAM)

Proteins
Glycerol-3-phosphate dehydrogenase [NAD(+)], cytoplasmic (GPD1, P21695); 1-Acyl-sn-glycerol-3-phosphate acyltransferase epsilon (AGPAT5, Q9NUQ2); Phosphatidate cytidylyltransferase 2 (CDS2, O95674); CDP-diacylglycerol--glycerol-3-phosphate 3-phosphatidyltransferase, mitochondrial (PGS1, Q32NB8); Phosphatidylglycerophosphatase and protein-tyrosine phosphatase 1 (PTPMT1, Q8WUK0); Cardiolipin synthase (CRLS1, Q9UJA2); Glycerol-3-phosphate acyltransferase

Genes in the diagram
GPAM

Metabolites
Arachidonyl-CoA; CDP-DG(18:2(9Z,12Z)/16:0); CDP-DG(20:4(5Z,8Z,11Z,14Z)/16:0); Coenzyme A; Cytidine monophosphate; Cytidine triphosphate; Dihydroxyacetone phosphate; Glycerol 3-phosphate; Hydrogen Ion; LysoPA(20:4(5Z,8Z,11Z,14Z)/0:0); NAD; NADH; PA(20:4(5Z,8Z,11Z,14Z)/16:0); PG(16:0/16:0); PGP(20:4(5Z,8Z,11Z,14Z)/16:0); Phosphate; Pyrophosphate; Water

Summary
Cardiolipin (CL) is an important component of the inner mitochondrial membrane where it constitutes about 20% of the total lipid composition. It is essential for the optimal function of numerous enzymes that are involved in mitochondrial energy metabolism (Wikipedia). Cardiolipin biosynthesis occurs mainly in the mitochondria, but there also exists an alternative synthesis route for CDP-diacylglycerol that takes place in the endoplasmic reticulum. This second route may supplement this pathway. All membrane-localized enzymes are coloured dark green in the image. First, dihydroxyacetone phosphate (or glycerone phosphate) from glycolysis is used by the cytosolic enzyme glycerol-3-phosphate dehydrogenase [NAD(+)] to synthesize sn-glycerol 3-phosphate. Second, the mitochondrial outer membrane enzyme glycerol-3-phosphate acyltransferase esterifies an acyl-group to the sn-1 position of sn-glycerol 3-phosphate to form 1-acyl-sn-glycerol 3-phosphate (lysophosphatidic acid or LPA). Third, the enzyme 1-acyl-sn-glycerol-3-phosphate acyltransferase converts LPA into phosphatidic acid (PA or 1,2-diacyl-sn-glycerol 3-phosphate) by esterifying an acyl-group to the sn-2 position of the glycerol backbone. PA is then transferred to the inner mitochondrial membrane to continue cardiolipin synthesis. Fourth, magnesium-dependent phosphatidate cytidylyltransferase catalyzes the conversion of PA into CDP-diacylglycerol. Fifth, CDP-diacylglycerol--glycerol-3-phosphate 3-phosphatidyltransferase synthesizes phosphatidylglycerophosphate (PGP). Sixth, phosphatidylglycerophosphatase and protein-tyrosine phosphatase dephosphorylates PGP to form phosphatidylglycerol (PG). Last, cardiolipin synthase catalyzes the synthesis of cardiolipin by transferring a phosphatidyl group from a second CDP-diacylglycerol to PG. It requires a divalent metal cation cofactor.

References
PMID 16678169, PMID 21173190, PMID 22409430, PMID 16460752, PMID 24549054, PMID 7772607, PMID 14702039, PMID 17974005